1200751.0 (lanl/friendlyNets), a genome-scale metabolic model of Ruminococcaceae bacterium P7: subsystems with one or two reactions
The model file names no subsystems; reactions are grouped by the subsystem or pathway that their identifiers have in BiGG, VMH, KEGG or MetaCyc, so a group may be only a fragment of its pathway.

- L-Lysine + H+ -> Cadaverine + CO2 in the cytosol. L-lysine carboxy-lyase (cadaverine-forming) (EC 4.1.1.18), encoded by SCX25832.1.
- 2-Oxo-6-aminocaproate -> delta1-Piperideine-2-carboxylate + H2O + H+ in the cytosol. 6-Amino-2-oxohexanoate cyclation, no gene assigned.
Subsystem: Lysine degradation

- S-Ribosylhomocysteine -> Homocysteine + 4-5-dihydroxy-2-3-pentanedione in the cytosol. S-ribosylhomocysteine lyase (EC 4.4.1.21), encoded by SCX14238.1 or SCX25689.1.
Subsystem: S-adenosyl-L-methionine cycle I

- D-Arabinose5-phosphate <-> D-Ribulose5-phosphate in the cytosol. D-arabinose-5-phosphate aldose-ketose-isomerase (EC 5.3.1.13), encoded by SCX10527.1.
Subsystem: superpathway of (Kdo)2-lipid A biosynthesis

- H2O + PPi -> 2 Phosphate + H+ in the cytosol. diphosphate phosphohydrolase (EC 3.6.1.1), encoded by SCX01610.1.
Subsystem: (aminomethyl)phosphonate degradation

- ATP + Acetate <-> Acetylphosphate + ADP in the cytosol. ATP:acetate phosphotransferase (EC 2.7.2.1, 2.7.2.15), encoded by SCX23343.1.
Subsystem: Taurine and hypotaurine metabolism

- L-Aspartate4-semialdehyde + Pyruvate -> Dihydrodipicolinate + 2 H2O + H+ in the cytosol. L-Aspartate-4-semialdehyde hydro-lyase (adding pyruvate and cyclizing) (EC 4.2.1.52), encoded by SCX00244.1.
Subsystem: L-lysine biosynthesis I

- Riboflavin + ATP -> FMN + ADP + H+ in the cytosol. ATP:riboflavin 5'-phosphotransferase (EC 2.7.1.26), encoded by SCX04027.1.
- ATP + FMN -> PPi + FAD in the cytosol. ATP:FMN adenylyltransferase (EC 2.7.7.2), encoded by SCX04027.1.
Subsystem: Riboflavin metabolism

- Sedoheptulose 1,7-bisphosphate <-> D-Erythrose4-phosphate + Glycerone-phosphate in the cytosol. Sedoheptulose 1,7-bisphosphate D-glyceraldehyde-3-phosphate-lyase (EC 4.1.2.-, 4.1.2.13), encoded by SCX22870.1.
- D-fructose-6-phosphate + Glyceraldehyde3-phosphate <-> D-Xylulose5-phosphate + D-Erythrose4-phosphate in the cytosol. D-Fructose 6-phosphate:D-glyceraldehyde-3-phosphate glycolaldehyde transferase (EC 2.2.1.1), encoded by SCX10002.1 or SCX09991.1.
Subsystem: Carbon fixation in photosynthetic organisms

- Tartrate -> H2O + Oxaloacetate in the cytosol. (R,R)-tartrate hydro-lyase (oxaloacetate-forming) (EC 4.2.1.32), encoded by SCX28904.1 or SCX28897.1.
- 2-Phosphoglycolate + H2O -> Glycolate + Phosphate in the cytosol. 2-Phosphoglycolate phosphohydrolase (EC 3.1.3.18), encoded by SCX29377.1 or SCX23137.1.
Subsystem: Glyoxylate and dicarboxylate metabolism

- Phosphoenolpyruvate <-> 3-Phosphonopyruvate in the cytosol. Phosphoenolpyruvate 2,3-phosphonomutase (EC 5.4.2.9), encoded by SCX22235.1.
- 3-Phosphonopyruvate + 2 H+ -> Phosphonoacetaldehyde + CO2 in the cytosol. 3-phosphonopyruvate carboxy-lyase (EC 4.1.1.82), encoded by SCX22219.1.
Subsystem: Phosphonate and phosphinate metabolism

- H+ + H2CO3 <-> H2O + CO2 in the cytosol. carbonate hydro-lyase (carbon-dioxide-forming) (EC 4.2.1.1), encoded by SCX07762.1.
- Carbamate + 2 H+ -> CO2 + NH3 in the cytosol. carbamate hydro-lyase (EC 3.5.1.110, 4.2.1.104), no gene assigned.
Subsystem: Nitrogen metabolism

- Farnesyldiphosphate + Isopentenyldiphosphate -> trans,trans,cis-Geranylgeranyl diphosphate + PPi + H+ in the cytosol. Farnesyl diphosphate:Isopentenyl diphosphate farnesyl cistransferase (EC 2.5.1.-), encoded by SCX00522.1.
Subsystem: rubber biosynthesis

- Glycerone + Phosphoenolpyruvate <-> Pyruvate + Glycerone-phosphate in the cytosol. Phosphoenolpyruvate:glycerone phosphotransferase (EC 2.7.1.121), encoded by SCX20091.1 or SCX12447.1.
Subsystem: glycerol degradation V

- L-Alanine <-> D-Alanine in the cytosol. alanine racemase (EC 5.1.1.1), encoded by SCX12895.1 or SCX29352.1.
- ATP + 2 D-Alanine -> ADP + Phosphate + H+ + Ala-Ala in the cytosol. D-AlanineD-Alanine ligase (ADP-forming) (EC 6.3.2.4), encoded by SCX28924.1.
Subsystem: D-Alanine metabolism

- D-Lactate + Ubiquinone-8 -> Pyruvate + Ubiquinol-8 in the cytosol. D-lactate dehydrogenase (EC 1.1.-.-, 1.1.2.4, 1.1.5.-), encoded by SCX25298.1.
Subsystem: superpathway of methylglyoxal degradation

- Ala-Ala + H2O <-> 2 D-Alanine in the cytosol. D-Ala-D-Ala dipeptidase (EC 3.4.13.22, 3.4.17.14), encoded by SCX07265.1 or SCX29721.1 or SCX33281.1 or SCX32307.1.
Subsystem: vancomycin resistance I

- Geranylgeranyl diphosphate + Isopentenyldiphosphate -> pendp + PPi + H+ in the cytosol. geranylgeranyl-diphosphate:isopentenyl-diphosphate transtransferase (EC 2.5.1.81), encoded by SCX26059.1.
Subsystem: ophiobolin F biosynthesis

- Succinate + Ubiquinone-8 <-> Fumarate + Ubiquinol-8 in the cytosol. fumarate reductase complex (i.e. FRD, involved in anaerobic respiration, repressed in aerobic respiration) (EC 1.3.5.1, 1.3.99.1), encoded by SCX20081.1 or SCX20076.1 or SCX20056.1.
Subsystem: aerobic respiration I (cytochrome c)

- ATP + Glycerol -> ADP + H+ + Glycerol-3-phosphate in the cytosol. ATP:glycerol 3-phosphotransferase (EC 2.7.1.30), encoded by SCX13082.1.
- NAD + Glycerol <-> NADH + H+ + D-Glyceraldehyde in the cytosol. Glycerol:NAD+ oxidoreductase (EC 1.1.1.-, 1.1.1.1, 1.1.1.21), encoded by SCX21409.1 or SCX04774.1 or SCX22227.1.
Subsystem: Glycerolipid metabolism

- 4-Carboxymuconolactone + H+ -> 3-oxoadipate-enol-lactone + CO2 in the cytosol. 4-Carboxymuconolactone carboxy-lyase (EC 4.1.1.44), encoded by SCX20187.1.
Subsystem: Benzoate degradation

- L-Aspartate + H+ -> beta-Alanine + CO2 in the cytosol. L-aspartate 1-carboxy-lyase (beta-alanine-forming) (EC 4.1.1.11, 4.1.1.15), encoded by SCX27869.1.
- Pantoate + ATP + beta-Alanine -> PPi + AMP + 2 H+ + PAN in the cytosol. (R)-Pantoate:beta-alanine ligase (AMP-forming) (EC 6.3.2.1), encoded by SCX27874.1.
Subsystem: beta-Alanine metabolism

- ATP + CoA + ocdca -> PPi + AMP + H+ + strcoa in the cytosol. acyl-coenzyme A ligase (EC 6.2.1.3), encoded by SCX30487.1 or SCX01722.1 or SCX03935.1 or SCX15155.1 or SCX13120.1 or SCW99887.1.
- ATP + CoA + Myristic acid -> PPi + AMP + H+ + Myristoyl-CoA in the cytosol. acyl-coenzyme A ligase (EC 6.2.1.3), encoded by SCX30487.1 or SCX01722.1 or SCX03935.1 or SCX15155.1 or SCX13120.1 or SCW99887.1.
Subsystem: long-chain fatty acid activation

- FADH2 + Fumarate -> FAD + Succinate + H+ in the cytosol. Succinate:(acceptor) oxidoreductase (EC 1.3.99.1), encoded by SCX20056.1.
Subsystem: Carbon fixation pathways in prokaryotes

- Decanoate + ATP + ACP -> PPi + AMP + H+ + Decanoyl-ACP in the cytosol. acyl-[acyl-carrier-protein] synthetase  (n-C10:0) (EC 6.2.1.20), encoded by SCX30479.1 or SCX23032.1 or SCX03926.1 or SCX19874.1.
Subsystem: 9-decynoate biosynthesis

- ATP + Sedoheptulose7-phosphate -> ADP + H+ + Sedoheptulose 1,7-bisphosphate in the cytosol. ATP:Sedoheptulose 7-phosphate 1-phosphotransferase (EC 2.7.1.11), encoded by SCX01373.1.
Subsystem: sedoheptulose bisphosphate bypass

- (2R,5Z)-4-methyl-5-[2-(phosphonatooxy)ethylidene]-2,5-dihydro-1,3-thiazole-2-carboxylate + 2 H+ + 4-Amino-2-methyl-5-diphosphomethylpyrimidine -> CO2 + PPi + Thiamine phosphate in the cytosol. thiamin phosphate synthase (EC 2.5.1.3), encoded by SCX28597.1 or SCX28590.1.
Subsystem: thiamine diphosphate biosynthesis I (E. coli)

- Adenylated-ThiS-Proteins + PPi -> ATP + C-terminal Gly-Gly residue in the cytosol. ATP:[ThiS] adenylyltransferase (EC 2.7.7.73, 2.7.7.M15), encoded by SCX28618.1 or SCX28677.1.
- C-terminal Gly-Gly residue + 2 H2O + H+ + (2R,5Z)-4-methyl-5-[2-(phosphonatooxy)ethylidene]-2,5-dihydro-1,3-thiazole-2-carboxylate -> Iminoglycine + C-terminal Gly-NH-CH(2)-C(O)SH residue + 1-deoxy-D-xylulose5-phosphate in the cytosol. thiazole synthase (EC 2.8.1.10), encoded by SCX28611.1.
Subsystem: thiazole biosynthesis II (aerobic bacteria)

- NADPH + S-Adenosyl-L-methionine + L-Tyrosine <-> p-Cresol + NADP + L-Methionine + 5'-Deoxyadenosine + Iminoglycine in the cytosol. rxn42709_c0 (EC 4.1.99.19), encoded by SCX28603.1.
Subsystem: thiazole biosynthesis I (facultative anaerobic bacteria)

- Oxidized-flavodoxins + H2O + 1-Hydroxy-2-methyl-2-butenyl 4-diphosphate <-> Reduced-flavodoxins + 2 H+ + 2-C-methyl-D-erythritol2-4-cyclodiphosphate in the cytosol. rxn43581_c0 (EC 1.17.7.3), encoded by SCX00478.1.
Subsystem: methylerythritol phosphate pathway I

- Phosphate + Maltotetraose -> Glucose-1-phosphate + Amylotriose in the cytosol. maltodextrin phosphorylase (EC 2.4.1.1), encoded by SCX23885.1.
Subsystem: glycogen degradation I

- 2-Amino-3-carboxymuconate semialdehyde -> H2O + Quinolinate in the cytosol. rxn02989, no gene assigned.
Subsystem: Tryptophan metabolism

- H2O2 + 2-Oxo-6-aminocaproate -> 5-Aminopentanoate + H2O + CO2 in the cytosol. RXN-8243, no gene assigned.
Subsystem: L-lysine degradation VII

- UDP-N-acetyl-D-mannosamine + Undecaprenyl diphospho N-acetyl-glucosamine -> N-Acetyl-beta-D-mannosaminyl-1,4-N-acetyl-D- glucosaminyldiphosphoundecaprenol + UDP in the cytosol. UDP-N-acetyl-D-mannosamine:N-acetyl-beta-D-glucosaminyldiphosphoundecaprenol beta-1,4-N-acetylmannosaminyltransferase (EC 2.4.1.187), no gene assigned.
Subsystem: poly(ribitol phosphate) wall teichoic acid biosynthesis I (B. subtilis)

- UDP-N-acetylglucosamine + Undecaprenylphosphate -> UMP + Undecaprenyl diphospho N-acetyl-glucosamine in the cytosol. UDP-N-acetyl-D-glucosamine:undecaprenyl-phosphate N-acetyl-D-glucosamine phosphotransferase (EC 2.7.8.33), no gene assigned.
Subsystem: enterobacterial common antigen biosynthesis

- UDP + Trehalose 6-phosphate -> UDP-glucose + D-glucose-6-phosphate in the cytosol. UDPglucose:D-glucose-6-phosphate 1-alpha-D-glucosyltransferase (EC 2.4.1.15), no gene assigned.
Subsystem: trehalose biosynthesis I

- L-Glutamine + ribose-5-phosphate + Glyceraldehyde3-phosphate -> 3 H2O + Phosphate + Pyridoxal phosphate + L-Glutamate + H+ in the cytosol. pyridoxal 5'-phosphate synthase (glutamine hydrolyzing) (EC 4.3.3.6), no gene assigned.
Subsystem: pyridoxal 5'-phosphate biosynthesis II

- Phosphate + Oxaloacetate -> Phosphoenolpyruvate + H2CO3 in the cytosol. phosphate:oxaloacetate carboxy-lyase (phosphorylating) (EC 4.1.1.31), no gene assigned.
Subsystem: mixed acid fermentation

- O2 + 2-Oxoglutarate + Ciliatine -> 1-Hydroxy-2-aminoethylphosphonate + CO2 + Succinate in the cytosol. (2-aminoethyl)phosphonate,2-oxoglutarate:oxygen oxidoreductase (1-hydroxylating) (EC 1.14.11.46), no gene assigned.
- O2 + 1-Hydroxy-2-aminoethylphosphonate -> Phosphate + Glycine + 2 H+ in the cytosol. 2-amino-1-hydroxyethylphosphonate:oxygen 1-oxidoreductase (glycine-forming) (EC 1.13.11.78), no gene assigned.
Subsystem: 2-aminoethylphosphonate degradation III

- ADP [cytosol] + Phosphate [cytosol] + 4 H+ [extracellular space] -> H2O [cytosol] + ATP [cytosol] + 3 H+ [cytosol]. coupling factors (F0, F1 and CF1) (EC 3.6.3.14, 7.1.2.2), no gene assigned.
Subsystem: ATP biosynthesis